# Metabolic pathways - Streptomyces inhibens (part 8 of 10)
KEGG pathway sine01100
Organism: Streptomyces inhibens (Prokaryotes > Bacteria > Actinomycetota > Streptomyces)
Derived from the reference map by orthology, which does not show that the pathway is active here.

[Further reactions]
- AMP <=> Adenine. AMP + Diphosphate <=> Adenine + 5-Phospho-alpha-D-ribose 1-diphosphate (R00190, EC 2.4.2.7). Catalysed by adenine phosphoribosyltransferase: KI385_09630.
- P1,P4-Bis(5'-adenosyl)tetraphosphate <=> ADP. ADP + ATP <=> Orthophosphate + P1,P4-Bis(5'-adenosyl)tetraphosphate (R00126, EC 2.7.7.53). Catalysed by ATP adenylyltransferase: KI385_09720.
- ATP <=> 3',5'-Cyclic AMP. ATP <=> 3',5'-Cyclic AMP + Diphosphate (R00089, EC 4.6.1.1). Catalysed by adenylate cyclase: KI385_28550.
- dATP <=> dADP. dATP + Pyruvate <=> dADP + Phosphoenolpyruvate (R01138, EC 2.7.1.40). Catalysed by pyruvate kinase: pyk.
- dADP <=> dAMP. ATP + dAMP <=> ADP + dADP (R01547, EC 2.7.4.3). Catalysed by adenylate kinase: KI385_20395.
- dAMP <=> Deoxyadenosine. dAMP + H2O <=> Deoxyadenosine + Orthophosphate (R02088, EC 3.1.3.5). Catalysed by 5'-nucleotidase: KI385_09925, KI385_26645; 5'-nucleotidase: KI385_17510.
- Deoxyadenosine <=> Deoxyinosine. Deoxyadenosine + H2O <=> Deoxyinosine + Ammonia (R02556, EC 3.5.4.4). Catalysed by adenosine deaminase: KI385_20590, KI385_28375.
- Deoxyadenosine <=> Adenine. Deoxyadenosine + Orthophosphate <=> Adenine + 2-Deoxy-D-ribose 1-phosphate (R02557, EC 2.4.2.1). Catalysed by purine-nucleoside phosphorylase: KI385_28460.
- Methanesulfonic acid <=> Sulfite. Methanesulfonic acid + Reduced FMN + Oxygen <=> FMN + Sulfite + H2O + Formaldehyde (R10206, EC 1.14.14.34, 1.14.14.5). Catalysed by FMN reductase: KI385_38640; alkanesulfonate monooxygenase: KI385_10260, KI385_37895.
- L-Methionine <=> Methanethiol. L-Methionine + H2O <=> Methanethiol + Ammonia + 2-Oxobutanoate (R00654, EC 4.4.1.11). Catalysed by methionine-gamma-lyase: KI385_43555.
- Cob(I)yrinate a,c diamide <=> Adenosyl cobyrinate a,c diamide. Cob(I)yrinate a,c diamide + ATP <=> Adenosyl cobyrinate a,c diamide + Triphosphate (R05220, EC 2.5.1.17). Catalysed by cob(I)alamin adenosyltransferase: KI385_30530; cob(I)alamin adenosyltransferase: cobO.
- 1-(5'-Phosphoribosyl)-5-amino-4-imidazolecarboxamide <=> 5-Amino-4-imidazolecarboxyamide. 1-(5'-Phosphoribosyl)-5-amino-4-imidazolecarboxamide + Diphosphate <=> 5-Amino-4-imidazolecarboxyamide + 5-Phospho-alpha-D-ribose 1-diphosphate (R04378, EC 2.4.2.7). Catalysed by adenine phosphoribosyltransferase: KI385_09630.
- Inosine <=> Hypoxanthine. Inosine + H2O <=> Hypoxanthine + D-Ribose (R01770, EC 3.2.2.2). Catalysed by inosine/uridine nucleosidase: KI385_38475.
- Hypoxanthine <=> Adenine. Adenine + H2O <=> Hypoxanthine + Ammonia (R01244, EC 3.5.4.2). Catalysed by adenine deaminase: KI385_15555.
- Hypoxanthine <=> Deoxyinosine. Deoxyinosine + Orthophosphate <=> Hypoxanthine + 2-Deoxy-D-ribose 1-phosphate (R02748, EC 2.4.2.1). Catalysed by purine-nucleoside phosphorylase: KI385_28460.
- IMP <=> Hypoxanthine. IMP + Diphosphate <=> Hypoxanthine + 5-Phospho-alpha-D-ribose 1-diphosphate (R01132, EC 2.4.2.8). Catalysed by hypoxanthine phosphoribosyltransferase: hpt.
- IMP <=> GMP. IMP + Ammonia + NADP+ <=> GMP + NADPH + H+ (R01134, EC 1.7.1.7). Catalysed by GMP reductase: KI385_09390.
- Dimethylallyl diphosphate <=> tRNA containing 6-isopentenyladenosine. Dimethylallyl diphosphate + tRNA adenine <=> Diphosphate + tRNA containing 6-isopentenyladenosine (R01122, EC 2.5.1.75). Catalysed by tRNA dimethylallyltransferase: miaA (KI385_32650).
- 3-Methyl-2-oxobutanoic acid <=> L-Valine. L-Valine + Pyruvate <=> 3-Methyl-2-oxobutanoic acid + L-Alanine (R01215, EC 2.6.1.66). Catalysed by alanine-synthesizing transaminase: KI385_28780, KI385_37430.
- 3-Methyl-2-oxobutanoic acid <=> L-Valine. L-Valine + H2O + NAD+ <=> 3-Methyl-2-oxobutanoic acid + Ammonia + NADH + H+ (R01434, EC 1.4.1.23). Catalysed by valine dehydrogenase (NAD+): KI385_21670.
- 3-Methyl-2-oxobutanoic acid <=> [Dihydrolipoyllysine-residue (2-methylpropanoyl)transferase] S-(2-methylpropanoyl)dihydrolipoyllysine. 3-Methyl-2-oxobutanoic acid + Enzyme N6-(lipoyl)lysine <=> [Dihydrolipoyllysine-residue (2-methylpropanoyl)transferase] S-(2-methylpropanoyl)dihydrolipoyllysine + CO2 (R01701, EC 1.2.4.4). Catalysed by 2-oxoisovalerate dehydrogenase E1 component subunit alpha: pdhA; 2-oxoisovalerate dehydrogenase E1 component subunit beta: KI385_22895, KI385_22960.
- 2-Oxobutanoate <=> 2-(alpha-Hydroxypropyl)thiamine diphosphate. 2-Oxobutanoate + Thiamin diphosphate <=> 2-(alpha-Hydroxypropyl)thiamine diphosphate + CO2 (R10996, EC 1.2.4.4). Catalysed by 2-oxoisovalerate dehydrogenase E1 component subunit alpha: pdhA; 2-oxoisovalerate dehydrogenase E1 component subunit beta: KI385_22895, KI385_22960.
- 2-(alpha-Hydroxypropyl)thiamine diphosphate <=> Enzyme N6-(S-propyldihydrolipoyl)lysine. 2-(alpha-Hydroxypropyl)thiamine diphosphate + Enzyme N6-(lipoyl)lysine <=> Enzyme N6-(S-propyldihydrolipoyl)lysine + Thiamin diphosphate (R10997, EC 1.2.4.4). Catalysed by 2-oxoisovalerate dehydrogenase E1 component subunit alpha: pdhA; 2-oxoisovalerate dehydrogenase E1 component subunit beta: KI385_22895, KI385_22960.
- (S)-3-Methyl-2-oxopentanoic acid <=> [Dihydrolipoyllysine-residue (2-methylpropanoyl)transferase] S-(2-methylbutanoyl)dihydrolipoyllysine. (S)-3-Methyl-2-oxopentanoic acid + Enzyme N6-(lipoyl)lysine <=> [Dihydrolipoyllysine-residue (2-methylpropanoyl)transferase] S-(2-methylbutanoyl)dihydrolipoyllysine + CO2 (R04225, EC 1.2.4.4). Catalysed by 2-oxoisovalerate dehydrogenase E1 component subunit alpha: pdhA; 2-oxoisovalerate dehydrogenase E1 component subunit beta: KI385_22895, KI385_22960.
- (S)-2-Methylbutanoyl-CoA <=> [Dihydrolipoyllysine-residue (2-methylpropanoyl)transferase] S-(2-methylbutanoyl)dihydrolipoyllysine. (S)-2-Methylbutanoyl-CoA + Enzyme N6-(dihydrolipoyl)lysine <=> CoA + [Dihydrolipoyllysine-residue (2-methylpropanoyl)transferase] S-(2-methylbutanoyl)dihydrolipoyllysine (R03174, EC 2.3.1.168). Catalysed by 2-oxoisovalerate dehydrogenase E2 component (dihydrolipoyl transacylase): KI385_22890, KI385_22955.
- alpha-D-Glucose <=> D-Fructose (R00878, EC 5.3.1.5). Catalysed by xylose isomerase: xylA (KI385_37590).
- D-Fructose <=> D-Fructose 6-phosphate. ATP + D-Fructose <=> ADP + D-Fructose 6-phosphate (R00760, EC 2.7.1.4). Catalysed by fructokinase: KI385_12310.
- D-Fructose 1-phosphate <=> Glycerone phosphate. D-Fructose 1-phosphate <=> Glycerone phosphate + D-Glyceraldehyde (R02568, EC 4.1.2.13). Catalysed by fructose-bisphosphate aldolase, class II: fbaA, KI385_36475.
- D-Fructose 1-phosphate <=> D-Fructose 1,6-bisphosphate. ATP + D-Fructose 1-phosphate <=> ADP + D-Fructose 1,6-bisphosphate (R13203, EC 2.7.1.56). Catalysed by 1-phosphofructokinase: pfkB (KI385_19535).
- D-Mannose <=> D-Mannose 6-phosphate. Protein N(pi)-phospho-L-histidine + D-Mannose <=> Protein histidine + D-Mannose 6-phosphate (R02630, EC 2.7.1.191). Catalysed by mannose PTS system EIIBCA component: KI385_18400.
- D-Fructose <=> D-Fructose 1-phosphate. Protein N(pi)-phospho-L-histidine + D-Fructose <=> Protein histidine + D-Fructose 1-phosphate (R03232, EC 2.7.1.202). Catalysed by fructose PTS system EIIBC or EIIC component: KI385_19530.
- alpha-D-Glucose <=> beta-D-Glucose (R01602, EC 5.1.3.3). Catalysed by aldose 1-epimerase: KI385_15185, KI385_21900.
- beta-D-Glucose <=> beta-D-Glucose 6-phosphate. ATP + beta-D-Glucose <=> ADP + beta-D-Glucose 6-phosphate (R01600, EC 2.7.1.2). Catalysed by glucokinase: KI385_08750, KI385_13265, KI385_26990, KI385_35480.
- beta-D-Glucose <=> beta-D-Glucose 6-phosphate. Polyphosphate + beta-D-Glucose <=> Polyphosphate + beta-D-Glucose 6-phosphate (R02187, EC 2.7.1.63). Catalysed by polyphosphate glucokinase: KI385_29145.
- alpha-D-Glucose 6-phosphate <=> alpha-D-Glucose. Protein N(pi)-phospho-L-histidine + D-Glucose <=> Protein histidine + alpha-D-Glucose 6-phosphate (R02738, EC 2.7.1.199). Catalysed by sugar PTS system EIIA component: KI385_07350.
- CTP <=> CMP. CTP + H2O <=> CMP + Diphosphate (R00515, EC 3.6.1.-). Catalysed by nucleoside triphosphate pyrophosphatase: KI385_28525.
- CMP <=> Cytidine. CMP + H2O <=> Cytidine + Orthophosphate (R00511, EC 3.1.3.5). Catalysed by 5'-nucleotidase: KI385_09925, KI385_26645; 5'-nucleotidase: KI385_17510.
- Cytidine <=> Uridine. Cytidine + H2O <=> Uridine + Ammonia (R01878, EC 3.5.4.5). Catalysed by cytidine deaminase: KI385_04485, KI385_28345.
- Uridine <=> Uracil. Uridine + H2O <=> Uracil + D-Ribose (R01080, EC 3.2.2.3). Catalysed by inosine/uridine nucleosidase: KI385_38475.
- Uracil <=> Cytosine. Cytosine + H2O <=> Uracil + Ammonia (R00974, EC 3.5.4.1). Catalysed by cytosine/creatinine deaminase: KI385_20625; cytosine/creatinine deaminase: KI385_21100.
- CDP <=> CMP. ATP + CMP <=> ADP + CDP (R00512, EC 2.7.4.25). Catalysed by CMP/dCMP kinase: cmk (KI385_11310).
- dCTP <=> dUTP. dCTP + H2O <=> dUTP + Ammonia (R02325, EC 3.5.4.13). Catalysed by dCTP deaminase: KI385_11040, dcd (KI385_22010).
- dUDP <=> dUMP. ATP + dUMP <=> ADP + dUDP (R02098, EC 2.7.4.9). Catalysed by dTMP kinase: tmk.
- Cadaverine <=> 5-Aminopentanal. Cadaverine + H2O + Oxygen <=> 5-Aminopentanal + Ammonia + Hydrogen peroxide (R06740, EC 1.4.3.21). Catalysed by primary-amine oxidase: KI385_34335.
- L-Serine <=> D-Serine (R00589, EC 5.1.1.10). Catalysed by amino-acid racemase: KI385_02005.
- L-Serine <=> Dehydroalanine. L-Serine <=> Dehydroalanine + H2O (R00590, EC 4.3.1.17). Catalysed by L-serine dehydratase: KI385_05995, KI385_30995.
- L-Serine <=> L-Cysteine. L-Serine + Hydrogen sulfide <=> L-Cysteine + H2O (R00891, EC 4.2.1.22). Catalysed by cystathionine beta-synthase: KI385_18755.
- L-Serine <=> 5,10-Methylenetetrahydromethanopterin. L-Serine + 5,6,7,8-Tetrahydromethanopterin <=> 5,10-Methylenetetrahydromethanopterin + Glycine + H2O (R09099, EC 2.1.2.1). Catalysed by glycine hydroxymethyltransferase: KI385_05990, KI385_28105, KI385_30455, KI385_31005.
- D-Glycerate <=> 2-Hydroxy-3-oxopropanoate. D-Glycerate + NAD+ <=> 2-Hydroxy-3-oxopropanoate + NADH + H+ (R01745, EC 1.1.1.60). Catalysed by 2-hydroxy-3-oxopropionate reductase: KI385_27620, KI385_35260, KI385_40015.
- D-Glycerate <=> 2-Hydroxy-3-oxopropanoate. D-Glycerate + NADP+ <=> 2-Hydroxy-3-oxopropanoate + NADPH + H+ (R01747, EC 1.1.1.60). Catalysed by 2-hydroxy-3-oxopropionate reductase: KI385_27620, KI385_35260, KI385_40015.
- Chitin <=> N-Acetyl-D-glucosamine. Chitin + H2O <=> N-Acetyl-D-glucosamine + Chitin (R01206, EC 3.2.1.14). Catalysed by chitinase: KI385_28830, KI385_38885.
- Chitosan <=> D-Glucosaminide. Chitosan + H2O <=> D-Glucosaminide + Chitosan (R02833, EC 3.2.1.132). Catalysed by chitosanase: KI385_35315.
- Chitin <=> Chitobiose. Chitin + H2O <=> Chitobiose + Chitin (R02334, EC 3.2.1.14). Catalysed by chitinase: KI385_28830, KI385_38885.
- Chitobiose <=> N-Acetyl-D-glucosamine. Chitobiose + H2O <=> 2 N-Acetyl-D-glucosamine (R00022, EC 3.2.1.52). Catalysed by beta-N-acetylhexosaminidase: KI385_17070, KI385_29910; hexosaminidase: KI385_17225, KI385_18010, KI385_28230.
- Uroporphyrinogen I <=> Coproporphyrinogen I. Uroporphyrinogen I <=> Coproporphyrinogen I + 4 CO2 (R04972, EC 4.1.1.37). Catalysed by uroporphyrinogen decarboxylase: hemE.
- Protoporphyrin <=> Magnesium protoporphyrin. ATP + Protoporphyrin + Magnesium cation + H2O <=> ADP + Orthophosphate + Magnesium protoporphyrin + 2 H+ (R03877, EC 6.6.1.1). Catalysed by magnesium chelatase subunit D: KI385_11910.
- Heme <=> Heme O. Heme + H2O + trans,trans-Farnesyl diphosphate <=> Heme O + Diphosphate (R07411, EC 2.5.1.141). Catalysed by heme o synthase: KI385_12180.
- Heme O <=> Heme A. Heme O + H2O + 2 Acceptor <=> Heme A + 2 Reduced acceptor (R07412, EC 1.17.99.9). Catalysed by heme a synthase: KI385_12165.
- Heme <=> Biliverdin. Heme + 6 Reduced ferredoxin + 3 Oxygen + 6 H+ <=> Biliverdin + Fe2+ + CO + 6 Oxidized ferredoxin + 3 H2O (R11579, EC 1.14.15.20). Catalysed by heme oxygenase (biliverdin-producing, ferredoxin): KI385_13985.
- Hydroxyproline <=> L-1-Pyrroline-3-hydroxy-5-carboxylate. Hydroxyproline + NAD+ <=> L-1-Pyrroline-3-hydroxy-5-carboxylate + NADH + H+ (R03291, EC 1.5.1.2). Catalysed by pyrroline-5-carboxylate reductase: proC.
- Hydroxyproline <=> L-1-Pyrroline-3-hydroxy-5-carboxylate. Hydroxyproline + NADP+ <=> L-1-Pyrroline-3-hydroxy-5-carboxylate + NADPH + H+ (R03293, EC 1.5.1.2). Catalysed by pyrroline-5-carboxylate reductase: proC.
- L-Proline <=> D-Proline (R01255, EC 5.1.1.4). Catalysed by proline racemase: KI385_04280.
- UMP <=> UTP. UTP + H2O <=> UMP + Diphosphate (R00662, EC 3.6.1.-). Catalysed by nucleoside triphosphate pyrophosphatase: KI385_28525.
- UMP <=> Uridine. UMP + H2O <=> Uridine + Orthophosphate (R00963, EC 3.1.3.5). Catalysed by 5'-nucleotidase: KI385_09925, KI385_26645; 5'-nucleotidase: KI385_17510.
- UMP <=> Uracil. UMP + Diphosphate <=> Uracil + 5-Phospho-alpha-D-ribose 1-diphosphate (R00966, EC 2.4.2.9). Catalysed by uracil phosphoribosyltransferase: upp (KI385_24285); pyrimidine operon attenuation protein / uracil phosphoribosyltransferase: pyrR (KI385_09500).
- Riboflavin <=> FMN. FMN + H2O <=> Riboflavin + Orthophosphate (R00548, EC 3.1.3.2). Catalysed by tartrate-resistant acid phosphatase type 5: KI385_37145.
- Thiamin diphosphate <=> Thiamin monophosphate. Thiamin diphosphate + H2O <=> Thiamin monophosphate + Orthophosphate (R00615, EC 3.6.1.15, 3.6.1.-). Catalysed by nucleoside-triphosphatase: KI385_03535; ribosome biogenesis GTPase / thiamine phosphate phosphatase: rsgA.
- Thiamin diphosphate <=> Thiamin triphosphate. Thiamin diphosphate + ADP <=> Thiamin triphosphate + AMP (R11319, EC 2.7.4.3). Catalysed by adenylate kinase: KI385_20395.
- 1-Phosphatidyl-D-myo-inositol <=> Inositol 1-phosphate. 1-Phosphatidyl-D-myo-inositol + H2O <=> Inositol 1-phosphate + 1,2-Diacyl-sn-glycerol (R03332, EC 3.1.4.3, 4.6.1.13). Catalysed by phospholipase C: KI385_21110, KI385_31260, KI385_34750; 1-phosphatidylinositol phosphodiesterase: KI385_37405.
- Inositol 1-phosphate <=> myo-Inositol. Inositol 1-phosphate + H2O <=> myo-Inositol + Orthophosphate (R01185, EC 3.1.3.25). Catalysed by myo-inositol-1(or 4)-monophosphatase: KI385_32975.
- myo-Inositol <=> 2,4,6/3,5-Pentahydroxycyclohexanone. myo-Inositol + NAD+ <=> 2,4,6/3,5-Pentahydroxycyclohexanone + NADH + H+ (R01183, EC 1.1.1.18). Catalysed by myo-inositol 2-dehydrogenase / D-chiro-inositol 1-dehydrogenase: KI385_16980, KI385_17015.
- 2,4,6/3,5-Pentahydroxycyclohexanone <=> 3D-3,5/4-Trihydroxycyclohexane-1,2-dione. 2,4,6/3,5-Pentahydroxycyclohexanone <=> 3D-3,5/4-Trihydroxycyclohexane-1,2-dione + H2O (R02782, EC 4.2.1.44). Catalysed by inosose dehydratase: KI385_16975.
- 3D-3,5/4-Trihydroxycyclohexane-1,2-dione <=> 5-Deoxy-D-glucuronate. 3D-3,5/4-Trihydroxycyclohexane-1,2-dione + H2O <=> 5-Deoxy-D-glucuronate (R08603, EC 3.7.1.22). Catalysed by 3D-(3,5/4)-trihydroxycyclohexane-1,2-dione acylhydrolase (decyclizing): iolD (KI385_16955).
- 5-Deoxy-D-glucuronate <=> 2-Deoxy-5-keto-D-gluconic acid (R08503, EC 5.3.1.30). Catalysed by 5-deoxy-glucuronate isomerase: iolB (KI385_16960).
- 1-Phosphatidyl-D-myo-inositol <=> Phosphatidyl-myo-inositol monomannoside. GDP-D-mannose + 1-Phosphatidyl-D-myo-inositol <=> GDP + Phosphatidyl-myo-inositol monomannoside (R12038, EC 2.4.1.345). Catalysed by phosphatidyl-myo-inositol alpha-mannosyltransferase: KI385_09685.
- Triacylated phosphatidyl-myo-inositol monomannoside <=> Triacylated phosphatidyl-myo-inositol dimannoside. GDP-D-mannose + Triacylated phosphatidyl-myo-inositol monomannoside <=> GDP + Triacylated phosphatidyl-myo-inositol dimannoside (R12041, EC 2.4.1.346). Catalysed by phosphatidyl-myo-inositol dimannoside synthase: KI385_13295.
- Triacylated phosphatidyl-myo-inositol dimannoside <=> Triacylated phosphatidyl-myo-inositol trimannoside. GDP-D-mannose + Triacylated phosphatidyl-myo-inositol dimannoside <=> GDP + Triacylated phosphatidyl-myo-inositol trimannoside (R11994, EC 2.4.1.-). Catalysed by alpha-1,6-mannosyltransferase: KI385_07580.
- Phosphatidyl-myo-inositol monomannoside <=> Phosphatidyl-myo-inositol dimannoside. GDP-D-mannose + Phosphatidyl-myo-inositol monomannoside <=> GDP + Phosphatidyl-myo-inositol dimannoside (R12040, EC 2.4.1.346). Catalysed by phosphatidyl-myo-inositol dimannoside synthase: KI385_13295.
- Menaquinone <=> Menaquinol. Menaquinone + H+ + NADH <=> Menaquinol + NAD+ (R02964, EC 1.6.5.2). Catalysed by NAD(P)H dehydrogenase (quinone): KI385_24100, KI385_34475; NAD(P)H dehydrogenase (quinone): KI385_01775, wrbA (KI385_25635), KI385_31665; NAD(P)H dehydrogenase (quinone): KI385_00485, KI385_20785.
- 4-Hydroxybenzoate <=> 3,4-Dihydroxybenzoate. 4-Hydroxybenzoate + Oxygen + NADPH + H+ <=> 3,4-Dihydroxybenzoate + NADP+ + H2O (R01298, EC 1.14.13.2). Catalysed by p-hydroxybenzoate 3-monooxygenase: KI385_08380, KI385_34630.
- 2-Polyprenyl-6-methoxy-1,4-benzoquinone <=> 2-Polyprenyl-3-methyl-6-methoxy-1,4-benzoquinone. 2-Polyprenyl-6-methoxy-1,4-benzoquinone + S-Adenosyl-L-methionine <=> 2-Polyprenyl-3-methyl-6-methoxy-1,4-benzoquinone + S-Adenosyl-L-homocysteine (R08774). Catalysed by demethylmenaquinone methyltransferase / 2-methoxy-6-polyprenyl-1,4-benzoquinol methylase: KI385_20955.
- Links Ubiquinol and Ubiquinone. 2 Ubiquinol + Oxygen + 4 H+ <=> 2 Ubiquinone + 2 H2O + 4 H+ (R11325, EC 7.1.1.7). Catalysed by cytochrome bd ubiquinol oxidase subunit I: KI385_22115, KI385_23595, KI385_42455; cytochrome bd ubiquinol oxidase subunit II: KI385_22110, cydB (KI385_23600), KI385_42450.
- L-Homocysteine <=> L-Methionine. S-Methyl-L-methionine + L-Homocysteine <=> 2 L-Methionine (R11063, EC 2.1.1.10). Catalysed by homocysteine S-methyltransferase: mmuM (KI385_37630).
- meso-2,6-Diaminoheptanedioate <=> UDP-N-acetylmuramoyl-L-alanyl-gamma-D-glutamyl-meso-2,6-diaminopimelate. ATP + UDP-N-acetylmuramoyl-L-alanyl-D-glutamate + meso-2,6-Diaminoheptanedioate <=> ADP + Orthophosphate + UDP-N-acetylmuramoyl-L-alanyl-gamma-D-glutamyl-meso-2,6-diaminopimelate (R02788, EC 6.3.2.13). Catalysed by UDP-N-acetylmuramoyl-L-alanyl-D-glutamate--2,6-diaminopimelate ligase: KI385_13060.
- UDP-N-acetylmuramoyl-L-alanyl-gamma-D-glutamyl-meso-2,6-diaminopimelate <=> UDP-N-acetylmuramoyl-L-alanyl-D-glutamyl-6-carboxy-L-lysyl-D-alanyl-D-alanine. ATP + UDP-N-acetylmuramoyl-L-alanyl-gamma-D-glutamyl-meso-2,6-diaminopimelate + D-Alanyl-D-alanine <=> ADP + Orthophosphate + UDP-N-acetylmuramoyl-L-alanyl-D-glutamyl-6-carboxy-L-lysyl-D-alanyl-D-alanine (R04617, EC 6.3.2.10). Catalysed by UDP-N-acetylmuramoyl-tripeptide--D-alanyl-D-alanine ligase: KI385_13055.
- UDP-N-acetylmuramoyl-L-alanyl-D-glutamyl-6-carboxy-L-lysyl-D-alanyl-D-alanine <=> Undecaprenyl-diphospho-N-acetylmuramoyl-L-alanyl-D-glutamyl-meso-2,6-diaminopimeloyl-D-alanyl-D-alanine. UDP-N-acetylmuramoyl-L-alanyl-D-glutamyl-6-carboxy-L-lysyl-D-alanyl-D-alanine + di-trans,poly-cis-Undecaprenyl phosphate <=> UMP + Undecaprenyl-diphospho-N-acetylmuramoyl-L-alanyl-D-glutamyl-meso-2,6-diaminopimeloyl-D-alanyl-D-alanine (R05630, EC 2.7.8.13). Catalysed by phospho-N-acetylmuramoyl-pentapeptide-transferase: mraY (KI385_13050).
- Undecaprenyl-diphospho-N-acetylmuramoyl-L-alanyl-D-glutamyl-meso-2,6-diaminopimeloyl-D-alanyl-D-alanine <=> Undecaprenyl-diphospho-N-acetylmuramoyl-(N-acetylglucosamine)-L-alanyl-D-glutamyl-meso-2,6-diaminopimeloyl-D-alanyl-D-alanine. Undecaprenyl-diphospho-N-acetylmuramoyl-L-alanyl-D-glutamyl-meso-2,6-diaminopimeloyl-D-alanyl-D-alanine + UDP-N-acetyl-alpha-D-glucosamine <=> Undecaprenyl-diphospho-N-acetylmuramoyl-(N-acetylglucosamine)-L-alanyl-D-glutamyl-meso-2,6-diaminopimeloyl-D-alanyl-D-alanine + UDP (R05032, EC 2.4.1.227). Catalysed by UDP-N-acetylglucosamine--N-acetylmuramyl-(pentapeptide) pyrophosphoryl-undecaprenol N-acetylglucosamine transferase: murG (KI385_13035), KI385_30710.
- Sucrose <=> D-Glucose + D-Fructose. Sucrose + H2O <=> D-Fructose + D-Glucose (R00801, EC 3.2.1.20). Catalysed by alpha-glucosidase: KI385_05455, KI385_07370, KI385_13775, KI385_13795.
- UDP-glucose <=> alpha,alpha'-Trehalose 6-phosphate. UDP-glucose + alpha-D-Glucose 6-phosphate <=> UDP + alpha,alpha'-Trehalose 6-phosphate (R02737, EC 2.4.1.15). Catalysed by trehalose 6-phosphate synthase: KI385_27010.
- alpha,alpha'-Trehalose 6-phosphate <=> alpha,alpha-Trehalose. alpha,alpha'-Trehalose 6-phosphate + H2O <=> alpha,alpha-Trehalose + Orthophosphate (R02778, EC 3.1.3.12). Catalysed by trehalose 6-phosphate phosphatase: otsB (KI385_27005).
- Cellobiose <=> D-Glucose. Cellobiose + H2O <=> 2 D-Glucose (R00306, EC 3.2.1.21). Catalysed by beta-glucosidase: KI385_15195; beta-glucosidase: KI385_08190, KI385_16000, KI385_39195.
- Cellulose <=> Cellodextrin. Cellulose + H2O <=> Cellulose + Cellodextrin (R11307, EC 3.2.1.4). Catalysed by endoglucanase: KI385_17495, KI385_42415, KI385_42645.
- Cellodextrin <=> Cellobiose. Cellodextrin + (n-2) H2O <=> (n-2) D-Glucose + Cellobiose (R02887, EC 3.2.1.21). Catalysed by beta-glucosidase: KI385_15195; beta-glucosidase: KI385_08190, KI385_16000, KI385_39195.
- Cellodextrin <=> Cellobiose (R11308, EC 3.2.1.4). Catalysed by endoglucanase: KI385_17495, KI385_42415, KI385_42645.
- beta-D-Glucoside <=> D-Glucose. beta-D-Glucoside + H2O <=> D-Glucose + ROH (R03527, EC 3.2.1.21). Catalysed by beta-glucosidase: KI385_15195; beta-glucosidase: KI385_08190, KI385_16000, KI385_39195.
- D-Glucuronolactone <=> D-Glucarate. D-Glucuronolactone + NAD+ + 2 H2O <=> D-Glucarate + NADH + H+ (R02957, EC 1.2.1.3). Catalysed by aldehyde dehydrogenase (NAD+): KI385_10860, KI385_14685, KI385_25615, KI385_28440, KI385_35985.
- D-Glucarate <=> 5-Dehydro-4-deoxy-D-glucarate. D-Glucarate <=> 5-Dehydro-4-deoxy-D-glucarate + H2O (R02752, EC 4.2.1.40). Catalysed by glucarate dehydratase: KI385_16070.
- 5-Dehydro-4-deoxy-D-glucarate <=> 2,5-Dioxopentanoate. 5-Dehydro-4-deoxy-D-glucarate <=> 2,5-Dioxopentanoate + H2O + CO2 (R02279, EC 4.2.1.41). Catalysed by 5-dehydro-4-deoxyglucarate dehydratase: KI385_12030.
- 2,5-Dioxopentanoate <=> 2-Oxoglutarate. 2,5-Dioxopentanoate + NAD+ + H2O <=> 2-Oxoglutarate + NADH + H+ (R11768, EC 1.2.1.-). Catalysed by alpha-ketoglutaric semialdehyde dehydrogenase: KI385_04275.
- D-Glucarate <=> 2-Dehydro-3-deoxy-D-glucarate. D-Glucarate <=> 2-Dehydro-3-deoxy-D-glucarate + H2O (R08056, EC 4.2.1.40). Catalysed by glucarate dehydratase: KI385_16070.
- O-Succinyl-L-homoserine <=> 2-Oxobutanoate. O-Succinyl-L-homoserine + H2O <=> 2-Oxobutanoate + Succinate + Ammonia (R00999, EC 2.5.1.48). Catalysed by cystathionine gamma-synthase: KI385_28665.
- O-Succinyl-L-homoserine <=> L-Homocysteine. O-Succinyl-L-homoserine + Hydrogen sulfide <=> L-Homocysteine + Succinate (R01288, EC 2.5.1.48). Catalysed by cystathionine gamma-synthase: KI385_28665.
- Indole-3-acetaldehyde <=> Indole-3-acetate. Indole-3-acetaldehyde + NAD+ + H2O <=> Indole-3-acetate + NADH + H+ (R02678, EC 1.2.1.3). Catalysed by aldehyde dehydrogenase (NAD+): KI385_10860, KI385_14685, KI385_25615, KI385_28440, KI385_35985.
- (Indol-3-yl)acetamide <=> Indole-3-acetate. (Indol-3-yl)acetamide + H2O <=> Indole-3-acetate + Ammonia (R03096, EC 3.5.1.4). Catalysed by amidase: KI385_10825, KI385_32745, KI385_35655, KI385_36500.
- (Indol-3-yl)acetamide <=> 3-Indoleacetonitrile. (Indol-3-yl)acetamide <=> 3-Indoleacetonitrile + H2O (R04020, EC 4.2.1.84). Catalysed by nitrile hydratase subunit alpha: KI385_12840.
- L-Formylkynurenine <=> Formylanthranilate. L-Formylkynurenine + H2O <=> Formylanthranilate + L-Alanine (R03936, EC 3.7.1.3). Catalysed by kynureninase: KI385_12270, kynU.
- Anthranilate <=> L-Kynurenine. L-Kynurenine + H2O <=> Anthranilate + L-Alanine (R00987, EC 3.7.1.3). Catalysed by kynureninase: KI385_12270, kynU.
- 3-Hydroxyanthranilate <=> Cinnavalininate. 2 3-Hydroxyanthranilate + 4 Oxygen <=> Cinnavalininate + 2 Superoxide + 2 Hydrogen peroxide + 2 H+ (R02670, EC 1.11.1.21, 1.11.1.6). Catalysed by catalase: KI385_29025, KI385_29780, KI385_35250; catalase-peroxidase: katG.
- Nicotinate D-ribonucleotide <=> Nicotinate. Nicotinate D-ribonucleotide + Diphosphate + ADP + Orthophosphate <=> Nicotinate + 5-Phospho-alpha-D-ribose 1-diphosphate + ATP + H2O + H+ (R01724, EC 6.3.4.21). Catalysed by nicotinate phosphoribosyltransferase: KI385_05585, KI385_17860.
- Nicotinate <=> Nicotinamide. Nicotinamide + H2O <=> Nicotinate + Ammonia (R01268, EC 3.5.1.19). Catalysed by nicotinamidase/pyrazinamidase: KI385_17865.
- Nicotinate D-ribonucleotide <=> Deamino-NAD+. Deamino-NAD+ + H2O <=> AMP + Nicotinate D-ribonucleotide (R03004, EC 3.6.1.22). Catalysed by NAD+ diphosphatase: nudC (KI385_29640).
- Nicotinate D-ribonucleotide <=> Nicotinate D-ribonucleoside. Nicotinate D-ribonucleotide + H2O <=> Nicotinate D-ribonucleoside + Orthophosphate (R03346, EC 3.1.3.5). Catalysed by 5'-nucleotidase: KI385_09925, KI385_26645; 5'-nucleotidase: KI385_17510.
- Nicotinate D-ribonucleoside <=> Nicotinate. Nicotinate D-ribonucleoside + Orthophosphate <=> Nicotinate + alpha-D-Ribose 1-phosphate + H+ (R02295, EC 2.4.2.1). Catalysed by purine-nucleoside phosphorylase: KI385_28460.
- NAD+ <=> NADP+. ATP + NAD+ <=> ADP + NADP+ (R00104, EC 2.7.1.23). Catalysed by NAD+ kinase: KI385_00495, KI385_11445.
- NAD+ <=> Nicotinamide. NAD+ + Histone N6-acetyl-L-lysine + H2O <=> Nicotinamide + Histone-L-lysine + O-Acetyl-ADP-ribose + H+ (R10633, EC 2.3.1.286). Catalysed by NAD-dependent protein deacetylase/lipoamidase: KI385_35710.
- NAD+ <=> Nicotinamide. NAD+ + Protein N6-acetyl-L-lysine + H2O <=> Nicotinamide + Protein lysine + O-Acetyl-ADP-ribose + H+ (R10634, EC 2.3.1.286). Catalysed by NAD-dependent protein deacetylase/lipoamidase: KI385_35710.
- dGDP <=> dGTP. dGTP + Pyruvate <=> dGDP + Phosphoenolpyruvate (R01858, EC 2.7.1.40). Catalysed by pyruvate kinase: pyk.
- dGDP <=> dGMP. ATP + dGMP <=> ADP + dGDP (R02090, EC 2.7.4.8). Catalysed by guanylate kinase: gmk.
- dCDP <=> dCMP. ATP + dCMP <=> ADP + dCDP (R01665, EC 2.7.4.25). Catalysed by CMP/dCMP kinase: cmk.
- Links Enzyme N6-(lipoyl)lysine + 4-Methyl-2-oxopentanoate and [Dihydrolipoyllysine-residue (2-methylpropanoyl)transferase] S-(3-methylbutanoyl)dihydrolipoyllysine. 4-Methyl-2-oxopentanoate + Enzyme N6-(lipoyl)lysine <=> [Dihydrolipoyllysine-residue (2-methylpropanoyl)transferase] S-(3-methylbutanoyl)dihydrolipoyllysine + CO2 (R01702, EC 1.2.4.4). Catalysed by 2-oxoisovalerate dehydrogenase E1 component subunit alpha: pdhA; 2-oxoisovalerate dehydrogenase E1 component subunit beta: KI385_22895, KI385_22960.
- GDP-mannose <=> GDP-D-mannuronate. GDP-mannose + H2O + 2 NAD+ <=> GDP-D-mannuronate + 2 NADH + 2 H+ (R00880, EC 1.1.1.132). Catalysed by GDP-mannose 6-dehydrogenase: KI385_03390.
- L-Alanine <=> Pyruvate. L-Alanine + NAD+ + H2O <=> Pyruvate + Ammonia + NADH + H+ (R00396, EC 1.4.1.1). Catalysed by alanine dehydrogenase: ald (KI385_11365).
- L-Alanine <=> D-Alanine (R00401, EC 5.1.1.1). Catalysed by alanine racemase: alr (KI385_20270).
- Formate <=> CO2. Formate + NAD+ <=> H+ + CO2 + NADH (R00519, EC 1.17.1.9). Catalysed by formate dehydrogenase iron-sulfur subunit: KI385_38445; formate dehydrogenase subunit gamma: KI385_10650.
- L-Citrulline <=> L-Arginine. L-Arginine + H2O <=> L-Citrulline + Ammonia (R00552, EC 3.5.3.6). Catalysed by arginine deiminase: KI385_33580.
- 4-Guanidinobutanamide <=> 4-Guanidinobutanoate. 4-Guanidinobutanamide + H2O <=> 4-Guanidinobutanoate + Ammonia (R03180, EC 3.5.1.4). Catalysed by amidase: KI385_10825, KI385_32745, KI385_35655, KI385_36500.
- 4-Guanidinobutanoate <=> 4-Aminobutanoate. L-Arginine + 4-Aminobutanoate <=> L-Ornithine + 4-Guanidinobutanoate (R01989, EC 2.1.4.1). Catalysed by glycine amidinotransferase: KI385_15405.
- L-Arginine <=> D-Arginine (R00567, EC 5.1.1.10). Catalysed by amino-acid racemase: KI385_02005.
- Indole <=> L-Tryptophan. L-Serine + Indole <=> L-Tryptophan + H2O (R00674, EC 4.2.1.20). Catalysed by tryptophan synthase alpha chain: trpA; tryptophan synthase beta chain: trpB.
